# O-Antigen nucleotide sugar biosynthesis - Arthrobacter sp. ATCC 21022
KEGG pathway arz00541
Organism: Arthrobacter sp. ATCC 21022 (Prokaryotes > Bacteria > Actinomycetota > Paenarthrobacter)
The steps and any description are KEGG's general ones. This genome's genes are matched to them by orthology.
Class: Metabolism > Glycan biosynthesis and metabolism

The O-antigen is a repetitive glycan polymer with a repeat unit of two to six sugar residues, and comprises the outermost and immunogenic domain of the lipopolysaccharide (map00540). Most of the sugar residues are derived from nucleotide sugars and the genes for their biosynthesis seem to be well conserved among Gram-negative bacterial species. They include UDP-sugars synthesized from Glc-1P via UDP-Glc or from GlcNAc-1P via UDP-GlcNAc, GDP-sugars synthesized from Fru-6P via GDP-Man, and dTDP-sugars and CDP-sugars synthesized from Glc-1P via dTDP-Glc and CDP-Glc, respectively. CMP-sugars are also synthesized from UDP-GlcNAc. The O-antigen nucleotide sugar biosynthesis genes often form gene clusters with glycosyltransferase genes and other processing genes such as for translocation and polymerization.

[dTDP-L-Rha biosynthesis, Glc-1P => dTDP-L-Rha (module M00793, complete in this genome)]
Step 1: D-Glucose 1-phosphate => dTDP-glucose. dTTP + D-Glucose 1-phosphate <=> Diphosphate + dTDP-glucose (R02328, EC 2.7.7.24). Catalysed by glucose-1-phosphate thymidylyltransferase: AUT26_10695.
Step 2: dTDP-glucose => dTDP-4-oxo-6-deoxy-D-glucose. dTDP-glucose <=> dTDP-4-oxo-6-deoxy-D-glucose + H2O (R06513, EC 4.2.1.46). Catalysed by dTDP-glucose 4,6-dehydratase: AUT26_10690.
Step 3: dTDP-4-oxo-6-deoxy-D-glucose <=> dTDP-4-dehydro-beta-L-rhamnose (R06514, EC 5.1.3.13). Catalysed by dTDP-4-dehydrorhamnose 3,5-epimerase/reductase: AUT26_10685.
Step 4: dTDP-4-dehydro-beta-L-rhamnose => dTDP-L-rhamnose. dTDP-L-rhamnose + NADP+ <=> dTDP-4-dehydro-beta-L-rhamnose + NADPH + H+ (R02777, EC 1.1.1.133). Catalysed by dTDP-4-dehydrorhamnose 3,5-epimerase/reductase: AUT26_10685.

[UDP-ManNAcA biosynthesis, UDP-GlcNAc => UDP-ManNAcA (module M01014, complete in this genome)]
Step 1: UDP-N-acetyl-alpha-D-glucosamine <=> UDP-N-acetyl-D-mannosamine (R00420, EC 5.1.3.14). Catalysed by UDP-N-acetylglucosamine 2-epimerase (non-hydrolysing): AUT26_15365.
Step 2: UDP-N-acetyl-D-mannosamine => UDP-N-acetyl-D-mannosaminouronate. UDP-N-acetyl-D-mannosamine + 2 NAD+ + H2O <=> UDP-N-acetyl-D-mannosaminouronate + 2 NADH + 2 H+ (R03317, EC 1.1.1.336). Catalysed by UDP-N-acetyl-D-mannosaminuronic acid dehydrogenase: AUT26_15400.

[Further reactions]
  UDP-N-acetyl-2-amino-2-deoxy-D-glucuronate => UDP-2-acetamido-2-deoxy-alpha-D-ribo-hex-3-uluronate. UDP-N-acetyl-2-amino-2-deoxy-D-glucuronate + NAD+ <=> UDP-2-acetamido-2-deoxy-alpha-D-ribo-hex-3-uluronate + NADH + H+ (R10140, EC 1.1.1.335). Catalysed by UDP-N-acetyl-2-amino-2-deoxyglucuronate dehydrogenase: AUT26_02220.
  UDP-2-acetamido-3-amino-2,3-dideoxy-alpha-D-glucuronate => UDP-2,3-diacetamido-2,3-dideoxy-alpha-D-glucuronate. Acetyl-CoA + UDP-2-acetamido-3-amino-2,3-dideoxy-alpha-D-glucuronate <=> CoA + UDP-2,3-diacetamido-2,3-dideoxy-alpha-D-glucuronate (R10100, EC 2.3.1.201). Catalysed by UDP-2-acetamido-3-amino-2,3-dideoxy-glucuronate N-acetyltransferase: AUT26_13190.
  D-Mannose 1-phosphate <=> GDP-mannose. GTP + D-Mannose 1-phosphate <=> Diphosphate + GDP-mannose (R00885, EC 2.7.7.13). Catalysed by mannose-1-phosphate guanylyltransferase: AUT26_05475.
  D-Glucose 1-phosphate <=> UDP-glucose. UTP + D-Glucose 1-phosphate <=> Diphosphate + UDP-glucose (R00289, EC 2.7.7.9). Catalysed by UTP--glucose-1-phosphate uridylyltransferase: AUT26_14025.
  N-Acetyl-alpha-D-glucosamine 1-phosphate => UDP-N-acetyl-alpha-D-glucosamine. UTP + N-Acetyl-alpha-D-glucosamine 1-phosphate <=> Diphosphate + UDP-N-acetyl-alpha-D-glucosamine (R00416, EC 2.7.7.23). Catalysed by bifunctional UDP-N-acetylglucosamine pyrophosphorylase / glucosamine-1-phosphate N-acetyltransferase: glmU (AUT26_05900).

[Other genes on the map]
  AUT26_13785: UDP-glucose 4-epimerase [K01784; EC 5.1.3.2]
  AUT26_10630: NAD-dependent epimerase [K01784; EC 5.1.3.2]
  AUT26_00490: epimerase [K01784; EC 5.1.3.2]
  AUT26_13175: UDP-galactopyranose mutase [K01854; EC 5.4.99.9]
  AUT26_05740: mannose-6-phosphate isomerase [K01809; EC 5.3.1.8]
  manB (AUT26_09200): phosphoglucosamine mutase [K01840; EC 5.4.2.8]
  manB (AUT26_03620): phosphoglucosamine mutase [K01840; EC 5.4.2.8]
  AUT26_06100: phosphomannomutase [K01840; EC 5.4.2.8]

[Compounds on the reference map, across all species]
UDP-glucose; UDP-N-acetyl-alpha-D-glucosamine; UDP-alpha-D-galactose; D-Fructose 6-phosphate; GDP-mannose; D-Glucose 1-phosphate; CMP-N-acetylneuraminate; UDP-glucuronate; UDP-N-acetyl-D-galactosamine; N-Acetylneuraminate; D-Mannose 6-phosphate; GDP-L-fucose; CDP-glucose; UDP-D-galacturonate; D-Mannose 1-phosphate; N-Acetyl-D-mannosamine; dTDP-4-dehydro-beta-L-rhamnose; dTDP-glucose; UDP-N-acetyl-D-mannosamine; CDP-4-dehydro-6-deoxy-D-glucose; GDP-4-dehydro-6-deoxy-D-mannose; CDP-abequose; UDP-L-iduronate; GDP-6-deoxy-D-talose; GDP-6-deoxy-D-mannose; dTDP-6-deoxy-beta-L-talose; dTDP-L-rhamnose; CDP-3,6-dideoxy-D-glucose; CDP-3,6-dideoxy-D-mannose; UDP-alpha-D-galactofuranose; dTDP-4-amino-4,6-dideoxy-D-glucose; CDP-4-dehydro-3,6-dideoxy-D-glucose; dTDP-4-amino-4,6-dideoxy-D-galactose; N-Acetyl-alpha-D-glucosamine 1-phosphate; UDP-N-acetyl-2-amino-2-deoxy-D-glucuronate; UDP-2-acetamido-4-dehydro-2,6-dideoxyglucose; UDP-2-acetamido-4-amino-2,4,6-trideoxy-alpha-D-glucose; dTDP-4-acetamido-4,6-dideoxy-D-glucose; UDP-N-acetyl-D-mannosaminouronate; dTDP-D-fucose; dTDP-4-oxo-6-deoxy-D-glucose; dTDP-3-oxo-6-deoxy-D-glucose; dTDP-3-amino-3,6-dideoxy-D-glucose; UDP-N-acetyl-D-galactosaminuronic acid; CDP-4-dehydro-3,6-dideoxy-D-glucose epimer; CDP-ascarylose; UDP-2,3-diacetamido-2,3-dideoxy-alpha-D-glucuronate; UDP-2,3-diacetamido-2,3-dideoxy-alpha-D-mannuronate; UDP-2-acetamido-2,6-dideoxy-beta-L-arabino-hexos-4-ulose; dTDP-3-amino-3,6-dideoxy-alpha-D-galactopyranose; dTDP-3-dehydro-6-deoxy-alpha-D-galactopyranose; UDP-4-amino-4,6-dideoxy-N-acetyl-beta-L-altrosamine; UDP-2,4-bis(acetamido)-2,4,6-trideoxy-beta-L-altropyranose; 2,4-Bis(acetamido)-2,4,6-trideoxy-beta-L-altropyranose; Pseudaminic acid; CMP-pseudaminic acid; dTDP-3-acetamido-3,6-dideoxy-alpha-D-galactopyranose; UDP-2-acetamido-3-amino-2,3-dideoxy-alpha-D-glucuronate; UDP-2-acetamido-2-deoxy-alpha-D-ribo-hex-3-uluronate; dTDP-4-acetamido-4,6-dideoxy-alpha-D-galactose; GDP-4-dehydro-3,6-dideoxy-alpha-D-mannose; GDP-beta-L-colitose; GDP-4-amino-4,6-dideoxy-alpha-D-mannose; GDP-4-acetamido-4,6-dideoxy-alpha-D-mannose; dTDP-alpha-D-fucofuranose; UDP-2-acetamido-2,6-dideoxy-beta-L-talose; UDP-2-acetamido-2,6-dideoxy-beta-L-lyxo-4-hexulose; UDP-N-acetyl-beta-L-fucosamine; UDP-2-acetamido-2-deoxy-alpha-D-galacturonamide; UDP-2,3-dideoxy-2-acetamido-3-acetamidino-alpha-D-mannuronic acid; UDP-2-acetamido-4-(D-alanylamino)-2,4,6-trideoxy-alpha-D-glucopyranose; UDP-2-acetamido-4-(D-alanylamino)-2,4,6-trideoxy-alpha-D-mannopyranose; 2-Acetamido-4-(D-alanylamino)-2,4,6-trideoxy-D-mannopyranose; 5-N-Acetyl-7-N-(D-alanyl)-legionaminic acid; CMP-5-N-acetyl-7-N-(D-alanyl)-legionaminic acid; UDP-2,4-diacetamido-2,4,6-trideoxy-beta-L-idose; UDP-2,4-diacetamido-2,4,6-trideoxy-beta-L-gulose; 2,4-Diacetamido-2,4,6-trideoxy-beta-L-gulose; 5,7-Diacetamido-3,5,7,9-tetradeoxy-L-glycero-D-galacto-non-2-ulosonic acid; CMP-5,7-diacetamido-3,5,7,9-tetradeoxy-L-glycero-D-galacto-non-2-ulosonic acid; dTDP-3-acetamido-3,6-dideoxy-alpha-D-glucose; UDP-2-acetamido-2,6-dideoxy-beta-L-mannose; UDP-2-acetamido-2,6-dideoxy-beta-L-glucose; UDP-2-acetamido-2,6-dideoxy-alpha-D-galactose; UDP-2-acetamido-2,6-dideoxy-alpha-D-glucose; UDP-2,6-dideoxy-2-acetamidino-beta-L-galactose; UDP-4-amino-4,6-dideoxy-N-acetyl-beta-L-idosamine; GDP-N-formyl-alpha-D-perosamine; UDP-2-acetamido-4-amino-2,4,6-trideoxy-D-galactose; UDP-2-acetamido-2-deoxy-L-altruronic acid

[Modules complete in this genome]
  dTDP-L-Rha biosynthesis, Glc-1P => dTDP-L-Rha (M00793)
  UDP-ManNAcA biosynthesis, UDP-GlcNAc => UDP-ManNAcA (M01014)

[Related pathways]
  Amino sugar and nucleotide sugar metabolism
